Reactions with no subsystem in Eubacterium oxidoreducens DSM 3217
Subsystem of EMBL GEMs Eubacterium oxidoreducens DSM 3217, a genome-scale metabolic model of Eubacterium oxidoreducens DSM 3217. It holds 19 reactions and 22 genes.

reaction | equation | compartment | EC | gene rule | PMID
LL-diaminopimelate aminotransferase | LL-2,6-Diaminoheptanedioate + 2-Oxoglutarate -> L-Glutamate + H+ + H2O + 2,3,4,5-Tetrahydrodipicolinate | cytosol | 2.6.1.83 | WP_090171694.1 | -
Biomass reaction | 0.000215957 10-Formyltetrahydrofolate + 0.497466 L-Alanine + 0.000215957 S-Adenosyl-L-methionine + 0.286451 L-Arginine + 0.233442 L-Asparagine + 0.233442 L-Aspartate + 52.4155 ATP + 0.00504062 Calcium + 0.00504062 Chloride + 0.000557809 CoA + 9.68419e-05 Co2+ + 0.129292 CTP + 0.000686609 Cu2+ + 0.0886878 L-Cysteine + 0.0253397 DATP + 0.0261638 DCTP + 0.0261638 DGTP + 0.0253397 DTTP + 0.000215957 FAD + 0.00650293 Fe2+ + 0.00756142 Fe3+ + 0.254849 L-Glutamine + 0.254849 L-Glutamate + 0.59329 Glycine + 0.208303 GTP + 47.0666 H2O + 0.0917461 L-Histidine + 0.281354 L-Isoleucine + 0.189029 Potassium + 0.436303 L-Leucine + 0.332324 L-Lysine + 0.148832 L-Methionine + 0.00840103 Magnesium + 0.000215957 5,10-Methylenetetrahydrofolate + 0.000669178 Mn2+ + 9.68419e-05 Menaquinol 8 + 0.00177318 NAD+ + 0.000432883 NADP+ + 0.179414 L-Phenylalanine + 0.214074 L-Proline + 0.000215957 Pyridoxal 5'-phosphate + 0.000215957 Riboflavin + 0.208977 L-Serine + 0.004201 Sulfate + 0.000215957 5,6,7,8-Tetrahydrofolate + 0.000215957 Thiamine diphosphate + 0.245675 L-Threonine + 0.0550478 L-Tryptophan + 0.133541 L-Tyrosine + 0.0968419 Undecaprenyl-diphospho-N-acetylmuramoyl-(N-acetylglucosamine)-L-ala-D-glu-meso-2,6-diaminopimeloyl-D-ala-D-ala + 0.139553 UTP + 0.409798 L-Valine + 0.000330231 Zinc -> 52.2462 ADP + 52.2462 H+ + 52.242 Phosphate + 0.749462 Diphosphate | cytosol | - | - | -
Glutathione peroxidase | Oxidized glutathione + 2 H2O <-> 2 Reduced glutathione + Hydrogen peroxide | extracellular space | - | WP_090174203.1 | -
3 hydroxyacyl CoA dehydrogenase  acetoacetyl CoA | Acetoacetyl-CoA + H+ + NADH <-> NAD+ + S 3 Hydroxybutyryl CoA | cytosol | - | WP_090173492.1 | -
3 hydroxyacyl CoA dehydratase  3 hydroxybutanoyl CoA | S 3 Hydroxybutyryl CoA <-> Crotonoyl-CoA + H2O | cytosol | - | - | -
Acetohydroxy acid isomeroreductase | (S)-2-Acetolactate + H+ + NADPH -> (R)-2,3-Dihydroxy-3-methylbutanoate + NADP+ | cytosol | 1.1.1.86 | WP_090172097.1 | -
KDOCT | CTP + 3-Deoxy-D-manno-2-octulosonate -> CMP-3-deoxy-D-manno-octulosonate + Diphosphate | cytosol | 2.7.7.38 | - | -
NADH oxidase | H+ + NADH + O2 -> Hydrogen peroxide + NAD+ | cytosol | 1.6.3.3 | WP_090173462.1 and WP_090173658.1 | -
Phosphoglycerate mutase | 3-Phospho-D-glycerate <-> D-Glycerate 2-phosphate | cytosol | 5.4.2.12 | WP_090172276.1 or WP_090173312.1 | -
SCYSSL | 2 Reduced glutathione + S-Sulfo-L-cysteine <-> L-Cysteine + Oxidized glutathione + H+ + Sulfite | cytosol | - | - | -
Cysteine lyase (nadph) | L-Cysteine + H+ + NADPH -> L-Alanine + Hydrogen sulfide + NADP+ | cytosol | - | WP_090174435.1 | -
Sulfite reductase (ferredoxin dependent) | 8 H+ + Sulfite + 3 Ferredoxin (reduced form 4:2) -> 3 H2O + Hydrogen sulfide + 3 Ferredoxin (oxidized form 4:2) | cytosol | - | WP_090171475.1 and WP_090171478.1 | -
Oxygen Independent coproporphyrinogen-III oxidase | 2 S-Adenosyl-L-methionine + Coproporphyrinogen III + 2 NADPH + 2 Ferredoxin (oxidized form 4:2) -> 2 CO2 + 2 5'-Deoxyadenosine + 2 H+ + 2 L-Methionine + 2 NADP+ + Protoporphyrinogen IX + 2 Ferredoxin (reduced form 4:2) | cytosol | - | WP_090173299.1 | -
Ferredoxin : nadp reductase | H+ + NADH + 2 NADP+ + Ferredoxin (reduced form 4:2) -> NAD+ + 2 NADPH + Ferredoxin (oxidized form 4:2) | cytosol | - | WP_090174029.1 | -
Pyruvate synthase | CoA + Pyruvate + Ferredoxin (oxidized form 4:2) <-> Acetyl-CoA + CO2 + H+ + Ferredoxin (reduced form 4:2) | cytosol | - | WP_090174301.1 or (WP_090174672.1 and WP_090174673.1 and WP_090174674.1 and WP_090174675.1) | -
Nitrogenase | 16 ATP + 16 H2O + 4 Ferredoxin (reduced form 4:2) + Nitrogen -> 16 ADP + 6 H+ + H2 + 2 Ammonium + 16 Phosphate + 4 Ferredoxin (oxidized form 4:2) | cytosol | - | WP_090174219.1 and WP_090174222.1 and WP_090174223.1 | -
Cystathionine g lyase | H2O + L Cystathionine -> 2-Oxobutanoate + L-Cysteine + Ammonium | cytosol | - | WP_090174536.1 | -
Cystathionine b lyase | H2O + L Cystathionine -> L-Homocysteine + Ammonium + Pyruvate | cytosol | - | WP_090174536.1 | -
Cystathionine b synthase | L-Homocysteine + L-Serine -> H2O + L Cystathionine | cytosol | - | - | -

Genes: WP_090173299.1, WP_090174435.1, WP_090174536.1, WP_090171694.1, WP_090174029.1, WP_090174203.1, WP_090173492.1, WP_090172097.1, WP_090174219.1, WP_090174222.1, WP_090174223.1, WP_090173462.1, WP_090173658.1, WP_090172276.1, WP_090173312.1, WP_090174301.1, WP_090174672.1, WP_090174673.1, WP_090174674.1, WP_090174675.1, WP_090171475.1, WP_090171478.1